A KEGG organism pathway
Organism: Rhizobium etli bv. mimosae IE4771 (Prokaryotes > Bacteria > Alphaproteobacteria > Rhizobium)
Derived from the reference map by orthology, which does not show that the pathway is active here.

[Reaction sequence 1]
Step 1: D-Fructose 6-phosphate => D-Glucosamine 6-phosphate. L-Glutamine + D-Fructose 6-phosphate <=> L-Glutamate + D-Glucosamine 6-phosphate (R00768, EC 2.6.1.16). Catalysed by glutamine---fructose-6-phosphate transaminase (isomerizing): IE4771_CH04372, glmS (IE4771_CH02191).
Step 2: D-Glucosamine 6-phosphate <=> alpha-D-Glucosamine 1-phosphate. alpha-D-Glucosamine 1-phosphate <=> D-Glucosamine 6-phosphate (R02060, EC 5.4.2.10). Catalysed by phosphoglucosamine mutase: glmM (IE4771_CH03748).
Step 3: alpha-D-Glucosamine 1-phosphate => N-Acetyl-alpha-D-glucosamine 1-phosphate. Acetyl-CoA + alpha-D-Glucosamine 1-phosphate <=> CoA + N-Acetyl-alpha-D-glucosamine 1-phosphate (R05332, EC 2.3.1.157). Catalysed by bifunctional UDP-N-acetylglucosamine pyrophosphorylase / glucosamine-1-phosphate N-acetyltransferase: glmU (IE4771_CH02190).
Step 4: N-Acetyl-alpha-D-glucosamine 1-phosphate => UDP-N-acetyl-alpha-D-glucosamine. UTP + N-Acetyl-alpha-D-glucosamine 1-phosphate <=> Diphosphate + UDP-N-acetyl-alpha-D-glucosamine (R00416, EC 2.7.7.23). Catalysed by bifunctional UDP-N-acetylglucosamine pyrophosphorylase / glucosamine-1-phosphate N-acetyltransferase: glmU.
Step 5: UDP-N-acetyl-alpha-D-glucosamine => UDP-N-acetyl-3-(1-carboxyvinyl)-D-glucosamine. Phosphoenolpyruvate + UDP-N-acetyl-alpha-D-glucosamine <=> UDP-N-acetyl-3-(1-carboxyvinyl)-D-glucosamine + Orthophosphate (R00660, EC 2.5.1.7). Catalysed by UDP-N-acetylglucosamine 1-carboxyvinyltransferase: murA (IE4771_CH00646).
Step 6: UDP-N-acetyl-3-(1-carboxyvinyl)-D-glucosamine => UDP-N-acetylmuramate. UDP-N-acetylmuramate + NAD+ <=> UDP-N-acetyl-3-(1-carboxyvinyl)-D-glucosamine + NADH + H+ (R03191, EC 1.3.1.98). Catalysed by UDP-N-acetylmuramate dehydrogenase: murB (IE4771_CH03108). Alternatively: UDP-N-acetylmuramate + NADP+ <=> UDP-N-acetyl-3-(1-carboxyvinyl)-D-glucosamine + NADPH + H+ (R03192, EC 1.3.1.98). Catalysed by UDP-N-acetylmuramate dehydrogenase: murB.

[Reaction sequence 2]
Step 1: alpha-D-Glucose => alpha-D-Glucose 6-phosphate. ATP + alpha-D-Glucose <=> ADP + alpha-D-Glucose 6-phosphate (R01786, EC 2.7.1.2). Catalysed by glucokinase: glk (IE4771_CH00192); glucokinase: IE4771_CH02330.
Step 2: alpha-D-Glucose 6-phosphate <=> D-Glucose 1-phosphate. D-Glucose 1-phosphate <=> alpha-D-Glucose 6-phosphate (R00959, EC 5.4.2.2). Catalysed by phosphoglucomutase: pgm (IE4771_CH03914).
Step 3: D-Glucose 1-phosphate <=> UDP-glucose. UTP + D-Glucose 1-phosphate <=> Diphosphate + UDP-glucose (R00289, EC 2.7.7.9). Catalysed by UTP--glucose-1-phosphate uridylyltransferase: exoN (IE4771_CH03875).

[Reaction sequence 3]
Step 1: UDP-glucose => UDP-glucuronate. UDP-glucose + H2O + 2 NAD+ <=> UDP-glucuronate + 2 NADH + 2 H+ (R00286, EC 1.1.1.22). Catalysed by UDPglucose 6-dehydrogenase: rkpK (IE4771_CH03506).
Step 2: UDP-glucuronate => UDP-D-xylose. UDP-glucuronate <=> UDP-D-xylose + CO2 (R01384, EC 4.1.1.35). Catalysed by UDP-glucuronate decarboxylase: IE4771_CH00074, IE4771_PE00399, IE4771_PE00386.
Step 3: UDP-D-xylose <=> UDP-L-arabinose. UDP-L-arabinose <=> UDP-D-xylose (R01473, EC 5.1.3.5). Catalysed by UDP-arabinose 4-epimerase: exoB-1 (IE4771_CH00075).

[Reaction sequence 4 (genes listed for only part of it)]
Step 1: 1,6-Anhydro-N-acetyl-beta-muramate => N-Acetylmuramic acid 6-phosphate. ATP + 1,6-Anhydro-N-acetyl-beta-muramate + H2O <=> ADP + N-Acetylmuramic acid 6-phosphate (R12755, EC 2.7.1.170). Catalysed by anhydro-N-acetylmuramic acid kinase: anmK (IE4771_CH02398).
Step 2: N-Acetylmuramic acid 6-phosphate => N-Acetylmuramate. Reaction R11785. No gene is listed for this step.
Step 3: N-Acetylmuramate => N-Acetylmuramic acid alpha-1-phosphate. N-Acetylmuramate + ATP <=> N-Acetylmuramic acid alpha-1-phosphate + ADP (R11024, EC 2.7.1.221). Catalysed by N-acetylmuramate 1-kinase: IE4771_CH00029.
Step 4: N-Acetylmuramic acid alpha-1-phosphate => UDP-N-acetylmuramate. N-Acetylmuramic acid alpha-1-phosphate + UTP <=> UDP-N-acetylmuramate + Diphosphate (R11025, EC 2.7.7.99). Catalysed by N-acetyl-alpha-D-muramate 1-phosphate uridylyltransferase: IE4771_CH00028.

[Reaction sequence 5 (genes listed for only part of it)]
Step 1: D-Mannose => D-Mannose 6-phosphate. Reaction R01326. No gene is listed for this step.
Step 2: D-Mannose 6-phosphate <=> D-Mannose 1-phosphate (R01818, EC 5.4.2.8). Catalysed by phosphomannomutase: noeK-2 (IE4771_PE00168), noeK-1 (IE4771_CH03513).
Step 3: D-Mannose 1-phosphate <=> GDP-mannose. GTP + D-Mannose 1-phosphate <=> Diphosphate + GDP-mannose (R00885, EC 2.7.7.13). Catalysed by mannose-1-phosphate guanylyltransferase: IE4771_PE00167, IE4771_CH03514.

[Further reactions]
* N-Acetyl-D-glucosamine => N-Acetyl-D-glucosamine 6-phosphate. ATP + N-Acetyl-D-glucosamine <=> ADP + N-Acetyl-D-glucosamine 6-phosphate (R01201, EC 2.7.1.59). Catalysed by N-acetylglucosamine kinase: IE4771_CH04013.
* UDP-glucuronate <=> UDP-D-galacturonate (R01385, EC 5.1.3.6). Catalysed by UDP-glucuronate 4-epimerase: lpsL-2 (IE4771_PE00187), lpsL-1 (IE4771_CH03517), IE4771_CH00801.
* UDP-glucose <=> UDP-alpha-D-galactose (R00291, EC 5.1.3.2). Catalysed by UDP-glucose 4-epimerase: exoB-4 (IE4771_PE00166), IE4771_PE00406, exoB-3 (IE4771_CH04319), IE4771_CH03786, exoB-2 (IE4771_CH00636), IE4771_CH03462.
* N-Acetyl-D-glucosamine 6-phosphate => D-Glucosamine 6-phosphate. N-Acetyl-D-glucosamine 6-phosphate + H2O <=> D-Glucosamine 6-phosphate + Acetate (R02059, EC 3.5.1.25). Catalysed by N-acetylglucosamine-6-phosphate deacetylase: nagA (IE4771_CH04373).
* N-Acetyl-D-glucosamine => N-Acetyl-alpha-D-glucosamine 1-phosphate. N-Acetyl-D-glucosamine + ATP <=> N-Acetyl-alpha-D-glucosamine 1-phosphate + ADP (R08968, EC 2.7.1.162, 2.7.1.-). Catalysed by N-acetylmuramate 1-kinase: IE4771_CH00029.
* D-Glucosamine => D-Glucosamine 6-phosphate. ATP + D-Glucosamine <=> ADP + D-Glucosamine 6-phosphate (R01961, EC 2.7.1.8). Catalysed by glucosamine kinase: IE4771_CH03166.
* Chitobiose => N-Acetyl-D-glucosamine. Chitobiose + H2O <=> 2 N-Acetyl-D-glucosamine (R00022, EC 3.2.1.52). Catalysed by beta-N-acetylhexosaminidase: IE4771_PC00269, nagZ (IE4771_CH01904); hexosaminidase: IE4771_PC00368.
* alpha-D-Glucose 6-phosphate <=> beta-D-Fructose 6-phosphate (R02740, EC 5.3.1.9). Catalysed by glucose-6-phosphate isomerase: pgi (IE4771_CH00520).
* alpha-D-Glucose 6-phosphate <=> D-Fructose 6-phosphate (R13199, EC 5.3.1.9). Catalysed by glucose-6-phosphate isomerase: pgi.
* D-Glucose 1-phosphate <=> ADP-glucose. ATP + D-Glucose 1-phosphate <=> Diphosphate + ADP-glucose (R00948, EC 2.7.7.27). Catalysed by glucose-1-phosphate adenylyltransferase: glgC (IE4771_CH03912).
* D-Glucose 1-phosphate <=> CDP-glucose. CTP + D-Glucose 1-phosphate <=> Diphosphate + CDP-glucose (R00956, EC 2.7.7.33). Catalysed by glucose-1-phosphate cytidylyltransferase: rfbF (IE4771_CH00260).
* UDP-glucose => UDP-6-sulfoquinovose. UDP-glucose + Sulfite <=> UDP-6-sulfoquinovose + H2O (R05775, EC 3.13.1.1). Catalysed by UDP-sulfoquinovose synthase: IE4771_CH03758.
* 1,4-beta-D-Xylan => D-Xylose. D-Xylose + 1,4-beta-D-Xylan <=> 1,4-beta-D-Xylan + H2O (R01433, EC 3.2.1.37). Catalysed by xylan 1,4-beta-xylosidase: xynB (IE4771_CH02586).
* Arabinan => L-Arabinose. Arabinan + H2O <=> Arabinan + L-Arabinose (R01762, EC 3.2.1.55). Catalysed by alpha-L-arabinofuranosidase: abfA (IE4771_PC00143).
* D-Mannose => D-Mannose 6-phosphate. Protein N(pi)-phospho-L-histidine + D-Mannose <=> Protein histidine + D-Mannose 6-phosphate (R02630, EC 2.7.1.191). Catalysed by mannose PTS system EIIA component: IE4771_CH00033.
* GDP-L-fucose <=> GDP-4-dehydro-6-deoxy-D-mannose. GDP-L-fucose + NADP+ <=> GDP-4-dehydro-6-deoxy-D-mannose + NADPH + H+ (R05692, EC 1.1.1.271). Catalysed by GDP-L-fucose synthase: IE4771_CH00818.
* D-Fructose => D-Fructose 6-phosphate. ATP + D-Fructose <=> ADP + D-Fructose 6-phosphate (R00760, EC 2.7.1.4). Catalysed by fructokinase: frk (IE4771_CH00518).

[Other genes on the map]
* IE4771_PC00041: UDP-glucose/GDP-mannose dehydrogenase family protein [K13015; EC 1.1.1.136]
* IE4771_PE00402: O-acetyltransferase trimeric LpxA-like protein [K13018; EC 2.3.1.201]
* IE4771_CH00800: Vi polysaccharide biosynthesis TviB protein [K02474; EC 1.1.1.136, 1.1.1.-]
* IE4771_CH00806: acylneuraminate cytidylyltransferase protein [K18431; EC 2.7.7.82]
* noeL-2 (IE4771_PE00388): GDP-mannose 4,6-dehydratase 2 [K01711; EC 4.2.1.47]
* noeL-1 (IE4771_CH00817): GDP-mannose 4,6-dehydratase 1 [K01711; EC 4.2.1.47]
* IE4771_CH00255: DegT/DnrJ/EryC1/StrS family aminotransferase protein [K13010; EC 2.6.1.102]
* rfbG (IE4771_CH00259): CDP-glucose 4,6-dehydratase [K01709; EC 4.2.1.45]
* IE4771_PE00381: NAD-dependent epimerase/dehydratase family protein [K12454; EC 5.1.3.10]

Name of this pathway: Amino sugar and nucleotide sugar metabolism - Rhizobium etli bv. mimosae IE4771
KEGG pathway rei00520
Class: Metabolism > Glycan biosynthesis and metabolism

[Modules complete in this genome]
* UDP-Glc biosynthesis, Glc => UDP-Glc (M00549)
* UDP-GlcNAc biosynthesis, prokaryotes, Fru-6P => UDP-GlcNAc (M00909)
* UDP-MurNAc biosynthesis, Fru-6P => UDP-MurNAc (M00995)
* UDP-Xyl/L-Ara biosynthesis, UDP-Glc => UDP-Xyl => UDP-L-Ala (M00997)
* UDP-GlcA/GalA biosynthesis, UDP-Glc => UDP-GlcA => UDP-GalA (M00999)
